iEaed (maureencarey/paradigm): Tryptophan metabolism
Organism: an organism or community that the file does not name
4 reactions.
The model file names no subsystems; reactions are grouped by the subsystem or pathway that their identifiers have in BiGG, VMH, KEGG or MetaCyc, so a group may be only a fragment of its pathway.

1. Quinolinate Synthase  Eukaryotic
   2 Amino 3 carboxymuconate semialdehyde => H2O + H+ + Quinolinate  (cytoplasm)
   Rhea 25150, 25149; KEGG R04293; MetaNetX MNXR103396

2. Picolinic acid decarboxylase, EC 4.1.1.45
   2 Amino 3 carboxymuconate semialdehyde + H+ => 2-Aminomuconate 6-semialdehyde + CO2  (cytoplasm)
   Rhea 16560, 16559; KEGG R04323; MetaNetX MNXR102410

3. Aminomuconate-semialdehyde dehydrogenase, EC 1.2.1.32
   2-Aminomuconate 6-semialdehyde + H2O + Nicotinamide adenine dinucleotide => 2-Aminomuconate + 2 H+ + Nicotinamide adenine dinucleotide - reduced  (cytoplasm)
   Rhea 14470, 14471; KEGG R03889; MetaNetX MNXR95796

4. 2-aminomuconate reductase, EC 1.5.1.-
   2-Aminomuconate + H2O + H+ + Nicotinamide adenine dinucleotide phosphate - reduced => 2 Oxoadipate + Nicotinamide adenine dinucleotide phosphate + Ammonium  (cytoplasm)
   KEGG R01938; MetaNetX MNXR95807